AGORA2 Streptococcus pneumoniae GA49447: Hyaluronan metabolism
Organism: Streptococcus pneumoniae GA49447
3 reactions.

- Water + hyaluronan → D-glucuronate + hyaluronan degradation product 1 in the extracellular space. beta-glucuronidase, hyaluronan degradation (EC 3.2.1.31), no gene assigned.
- Water + hyaluronan degradation product 1 → N-acetyl-D-glucosamine + hyaluronan biosynthesis, precursor 1 in the extracellular space. beta-N-acetylhexosaminidase, hyaluronan degradation (EC 3.2.1.52), no gene assigned.
- 2 Water + hyaluronan biosynthesis, precursor 1 → N-acetyl-D-glucosamine + D-glucuronate in the extracellular space. beta-glucuronidase, hyaluronan degradation (EC 3.2.1.31), no gene assigned.